AGORA2 Escherichia coli DEC7D: Transport, periplasmatic (part 5 of 6)
Organism: Escherichia coli DEC7D
1154 reactions.

- D-Mannitol [extracellular space] ⇌ D-Mannitol [periplasm]. D-Mannitol diffusion extracellular to periplasm, no gene assigned.
- D-Mannitol [periplasm] + Phosphoenolpyruvate [cytosol] → D-Mannitol 1-phosphate [cytosol] + Pyruvate [cytosol]. mannitol transport via PEP:Pyr PTS, periplasmatic, no gene assigned.
- 3-(n-Morpholino)Propanesulfonic Acid [extracellular space] ⇌ 3-(n-Morpholino)Propanesulfonic Acid [periplasm]. 3-(n-Morpholino)Propanesulfonic Acid diffusion extracellular to periplasm, no gene assigned.
- ATP [cytosol] + H2O [cytosol] + 3-(n-Morpholino)Propanesulfonic Acid [periplasm] → ADP [cytosol] + H+ [cytosol] + 3-(n-Morpholino)Propanesulfonic Acid [cytosol] + phosphate [cytosol]. MOPS transport via ABC system, periplasmatic, no gene assigned.
- Menaquinone 7 [cytosol] → Menaquinone 7 [periplasm]. Menaquinone 7 secretion, periplasmatic, no gene assigned.
- Menaquinone 7 [extracellular space] ⇌ Menaquinone 7 [periplasm]. Menaquinone 7 diffusion extracellular to periplasm, no gene assigned.
- Morphine 3-Glucuronide [extracellular space] ⇌ Morphine 3-Glucuronide [periplasm]. Morphine 3-Glucuronide diffusion extracellular to periplasm, no gene assigned.
- H+ [periplasm] + Morphine 3-Glucuronide [periplasm] → H+ [cytosol] + Morphine 3-Glucuronide [cytosol]. Glucuronate transport in via proton symport Morphine 3-Glucuronide, periplasmatic, no gene assigned.
- Morphine 6-Glucuronide [extracellular space] ⇌ Morphine 6-Glucuronide [periplasm]. Morphine 6-Glucuronide diffusion extracellular to periplasm, no gene assigned.
- H+ [periplasm] + Morphine 6-Glucuronide [periplasm] → H+ [cytosol] + Morphine 6-Glucuronide [cytosol]. Glucuronate transport in via proton symport Morphine 6-Glucuronide, periplasmatic, no gene assigned.
- Morphine [cytosol] → Morphine [periplasm]. beta-glucuronidase reaction product export Morphine, periplasmatic, no gene assigned.
- Morphine [extracellular space] ⇌ Morphine [periplasm]. Morphine diffusion extracellular to periplasm, no gene assigned.
- methanesulfonate [extracellular space] ⇌ methanesulfonate [periplasm]. methanesulfonate diffusion extracellular to periplasm, no gene assigned.
- ATP [cytosol] + H2O [cytosol] + methanesulfonate [periplasm] → ADP [cytosol] + H+ [cytosol] + methanesulfonate [cytosol] + phosphate [cytosol]. methanesulfonate transport via ABC system (periplasm), periplasmatic, no gene assigned.
- 5-Methyltetrahydrofolate [cytosol] → 5-Methyltetrahydrofolate [periplasm]. Transport of Thf, Extracellular , periplasmatic, no gene assigned.
- Metronidazole Beta-D-Glucuronide [extracellular space] ⇌ Metronidazole Beta-D-Glucuronide [periplasm]. Metronidazole Beta-D-Glucuronide diffusion extracellular to periplasm, no gene assigned.
- H+ [periplasm] + Metronidazole Beta-D-Glucuronide [periplasm] → H+ [cytosol] + Metronidazole Beta-D-Glucuronide [cytosol]. Glucuronate transport in via proton symport Metronidazole Beta-D-Glucuronide, periplasmatic, no gene assigned.
- Metronidazole [cytosol] → Metronidazole [periplasm]. beta-glucuronidase reaction product export Metronidazole, periplasmatic, no gene assigned.
- Metronidazole [extracellular space] ⇌ Metronidazole [periplasm]. Metronidazole diffusion extracellular to periplasm, no gene assigned.
- Sodium [extracellular space] ⇌ Sodium [periplasm]. Sodium diffusion extracellular to periplasm, no gene assigned.
- H+ [cytosol] + Nicotinate [cytosol] ⇌ H+ [periplasm] + Nicotinate [periplasm]. Nicotinic acid transport by proton symport reversible, periplasmatic, no gene assigned.
- Nicotinate [extracellular space] ⇌ Nicotinate [periplasm]. Nicotinate diffusion extracellular to periplasm, no gene assigned.
- H+ [periplasm] + Sodium [cytosol] ⇌ H+ [cytosol] + Sodium [periplasm]. Sodium Proton Antiporter (H:Na Is 1:1), periplasmatic, no gene assigned.
- H+ [cytosol] + Nicotinamide [cytosol] ⇌ H+ [periplasm] + Nicotinamide [periplasm]. Nicotinamide transport by proton symport reversible, periplasmatic, no gene assigned.
- Nicotinamide [extracellular space] ⇌ Nicotinamide [periplasm]. Nicotinamide diffusion extracellular to periplasm, no gene assigned.
- Nitrosochloramphenicol [extracellular space] ⇌ Nitrosochloramphenicol [periplasm]. Nitrosochloramphenicol diffusion extracellular to periplasm, no gene assigned.
- Ammonium [periplasm] ⇌ Ammonium [cytosol]. Transport of Ammonium ion, periplasmatic, no gene assigned.
- Ammonium [extracellular space] ⇌ Ammonium [periplasm]. Ammonium diffusion extracellular to periplasm, no gene assigned.
- NMN [extracellular space] ⇌ NMN [periplasm]. NMN diffusion extracellular to periplasm, no gene assigned.
- NMN [periplasm] → NMN [cytosol]. NMN permease, periplasmatic, no gene assigned.
- Nitrite [extracellular space] ⇌ Nitrite [periplasm]. Nitrite diffusion extracellular to periplasm, no gene assigned.
- H+ [periplasm] + Nitrite [periplasm] ⇌ H+ [cytosol] + Nitrite [cytosol]. nitrite transport in via proton symport, reversible, periplasmatic, no gene assigned.
- Nitrite [cytosol] + Nitrate [periplasm] → Nitrite [periplasm] + Nitrate [cytosol]. nitrate transport in via nitrite antiport, periplasmatic, no gene assigned.
- Nitrate [extracellular space] ⇌ Nitrate [periplasm]. Nitrate diffusion extracellular to periplasm, no gene assigned.
- ATP [cytosol] + H2O [cytosol] + Nitrate [periplasm] → ADP [cytosol] + H+ [cytosol] + Nitrate [cytosol] + phosphate [cytosol]. nitrate transport via ABC system, periplasmatic (EC 3.6.3.26), no gene assigned.
- H+ [periplasm] + Nitrate [periplasm] → H+ [cytosol] + Nitrate [cytosol]. nitrate transport in via proton symport, periplasmatic, no gene assigned.
- Nisoldipine (M5) Glucuronide [extracellular space] ⇌ Nisoldipine (M5) Glucuronide [periplasm]. Nisoldipine (M5) Glucuronide diffusion extracellular to periplasm, no gene assigned.
- H+ [periplasm] + Nisoldipine (M5) Glucuronide [periplasm] → H+ [cytosol] + Nisoldipine (M5) Glucuronide [cytosol]. Glucuronate transport in via proton symport Nisoldipine (M5) Glucuronide, periplasmatic, no gene assigned.
- Nisoldipine (M5) [cytosol] → Nisoldipine (M5) [periplasm]. beta-glucuronidase reaction product export Nisoldipine (M5), periplasmatic, no gene assigned.
- Nisoldipine (M5) [extracellular space] ⇌ Nisoldipine (M5) [periplasm]. Nisoldipine (M5) diffusion extracellular to periplasm, no gene assigned.
- Norverapamil Glucuronide [extracellular space] ⇌ Norverapamil Glucuronide [periplasm]. Norverapamil Glucuronide diffusion extracellular to periplasm, no gene assigned.
- H+ [periplasm] + Norverapamil Glucuronide [periplasm] → H+ [cytosol] + Norverapamil Glucuronide [cytosol]. Glucuronate transport in via proton symport Norverapamil Glucuronide, periplasmatic, no gene assigned.
- Norverapamil [extracellular space] ⇌ Norverapamil [periplasm]. Norverapamil diffusion extracellular to periplasm, no gene assigned.
- Nitrazepam, Benzalin, Neozepam [extracellular space] ⇌ Nitrazepam, Benzalin, Neozepam [periplasm]. Nitrazepam, Benzalin, Neozepam diffusion extracellular to periplasm, no gene assigned.
- N-Hydroxylated Phenacetin Glucuronide [extracellular space] ⇌ N-Hydroxylated Phenacetin Glucuronide [periplasm]. N-Hydroxylated Phenacetin Glucuronide diffusion extracellular to periplasm, no gene assigned.
- N-Hydroxylated Phenacetin Glucuronide [periplasm] + H+ [periplasm] → N-Hydroxylated Phenacetin Glucuronide [cytosol] + H+ [cytosol]. Glucuronate transport in via proton symport N-Hydroxylated Phenacetin Glucuronide, periplasmatic, no gene assigned.
- N-Hydroxylated Phenacetin [cytosol] → N-Hydroxylated Phenacetin [periplasm]. beta-glucuronidase reaction product export N-Hydroxylated Phenacetin, periplasmatic, no gene assigned.
- N-Hydroxylated Phenacetin [extracellular space] ⇌ N-Hydroxylated Phenacetin [periplasm]. N-Hydroxylated Phenacetin diffusion extracellular to periplasm, no gene assigned.
- O2 [periplasm] → O2 [cytosol]. O2 transport in via diffusion, periplasmatic, no gene assigned.
- O2 [extracellular space] ⇌ O2 [periplasm]. O2 diffusion extracellular to periplasm, no gene assigned.
- octadecanoate (n-C18:0) [extracellular space] ⇌ octadecanoate (n-C18:0) [periplasm]. octadecanoate (n-C18:0) diffusion extracellular to periplasm, no gene assigned.
- H+ [periplasm] + octadecanoate (n-C18:0) [periplasm] → H+ [cytosol] + octadecanoate (n-C18:0) [cytosol]. Octadecanoate transport via proton symport, periplasmatic, no gene assigned.
- O-Desmethylepigalantamine Glucuronide [extracellular space] ⇌ O-Desmethylepigalantamine Glucuronide [periplasm]. O-Desmethylepigalantamine Glucuronide diffusion extracellular to periplasm, no gene assigned.
- H+ [periplasm] + O-Desmethylepigalantamine Glucuronide [periplasm] → H+ [cytosol] + O-Desmethylepigalantamine Glucuronide [cytosol]. Glucuronate transport in via proton symport O-Desmethylepigalantamine Glucuronide, periplasmatic, no gene assigned.
- O-Desmethylepigalantamine [cytosol] → O-Desmethylepigalantamine [periplasm]. beta-glucuronidase reaction product export O-Desmethylepigalantamine, periplasmatic, no gene assigned.
- O-Desmethylepigalantamine [extracellular space] ⇌ O-Desmethylepigalantamine [periplasm]. O-Desmethylepigalantamine diffusion extracellular to periplasm, no gene assigned.
- O-Desmethylgalantamine Glucuronide [extracellular space] ⇌ O-Desmethylgalantamine Glucuronide [periplasm]. O-Desmethylgalantamine Glucuronide diffusion extracellular to periplasm, no gene assigned.
- H+ [periplasm] + O-Desmethylgalantamine Glucuronide [periplasm] → H+ [cytosol] + O-Desmethylgalantamine Glucuronide [cytosol]. Glucuronate transport in via proton symport O-Desmethylgalantamine Glucuronide, periplasmatic, no gene assigned.
- O-Desmethylgalantamine [cytosol] → O-Desmethylgalantamine [periplasm]. beta-glucuronidase reaction product export O-Desmethylgalantamine, periplasmatic, no gene assigned.
- O-Desmethylgalantamine [extracellular space] ⇌ O-Desmethylgalantamine [periplasm]. O-Desmethylgalantamine diffusion extracellular to periplasm, no gene assigned.
- Etravarine Monohydroxylated Glucuronide (M7) [extracellular space] ⇌ Etravarine Monohydroxylated Glucuronide (M7) [periplasm]. Etravarine Monohydroxylated Glucuronide (M7) diffusion extracellular to periplasm, no gene assigned.
- H+ [periplasm] + Etravarine Monohydroxylated Glucuronide (M7) [periplasm] → H+ [cytosol] + Etravarine Monohydroxylated Glucuronide (M7) [cytosol]. Glucuronate transport in via proton symport Etravarine Monohydroxylated Glucuronide (M7), periplasmatic, no gene assigned.
- Etravarine Monohydroxylated (M1, M2, M3) [cytosol] → Etravarine Monohydroxylated (M1, M2, M3) [periplasm]. beta-glucuronidase reaction product export Etravarine Monohydroxylated (M1  M2  M3), periplasmatic, no gene assigned.
- Etravarine Monohydroxylated (M1, M2, M3) [extracellular space] ⇌ Etravarine Monohydroxylated (M1, M2, M3) [periplasm]. Etravarine Monohydroxylated (M1, M2, M3) diffusion extracellular to periplasm, no gene assigned.
- Phenobarbital O-Glucuronide [extracellular space] ⇌ Phenobarbital O-Glucuronide [periplasm]. Phenobarbital O-Glucuronide diffusion extracellular to periplasm, no gene assigned.
- H+ [periplasm] + Phenobarbital O-Glucuronide [periplasm] → H+ [cytosol] + Phenobarbital O-Glucuronide [cytosol]. Glucuronate transport in via proton symport Phenobarbital O-Glucuronide, periplasmatic, no gene assigned.
- P-Hydroxyphenobarbital [cytosol] → P-Hydroxyphenobarbital [periplasm]. beta-glucuronidase reaction product export P-Hydroxyphenobarbital, periplasmatic, no gene assigned.
- P-Hydroxyphenobarbital [extracellular space] ⇌ P-Hydroxyphenobarbital [periplasm]. P-Hydroxyphenobarbital diffusion extracellular to periplasm, no gene assigned.
- oxalate(2-) [cytosol] → oxalate(2-) [periplasm]. Oxalate secretion by diffusion, periplasmatic, no gene assigned.
- oxalate(2-) [extracellular space] ⇌ oxalate(2-) [periplasm]. oxalate(2-) diffusion extracellular to periplasm, no gene assigned.
- phenylacetate [extracellular space] ⇌ phenylacetate [periplasm]. phenylacetate diffusion extracellular to periplasm, no gene assigned.
- H+ [periplasm] + phenylacetate [periplasm] ⇌ H+ [cytosol] + phenylacetate [cytosol]. phenylacetate transport in via proton symporter, periplasmatic, no gene assigned.
- Lead [extracellular space] ⇌ Lead [periplasm]. Lead diffusion extracellular to periplasm, no gene assigned.
- ATP [cytosol] + H2O [cytosol] + Lead [cytosol] → ADP [cytosol] + H+ [cytosol] + Lead [periplasm] + phosphate [cytosol]. Lead (Pb+2) ABC transporter, periplasmatic, no gene assigned.
- p-Cresol [extracellular space] ⇌ p-Cresol [periplasm]. p-Cresol diffusion extracellular to periplasm, no gene assigned.
- H+ [periplasm] + p-Cresol [periplasm] ⇌ H+ [cytosol] + p-Cresol [cytosol]. p-cresol transport via proton symport, periplasmatic, no gene assigned.
- Protoheme [extracellular space] ⇌ Protoheme [periplasm]. Protoheme diffusion extracellular to periplasm, no gene assigned.
- ATP [cytosol] + H2O [cytosol] + Protoheme [periplasm] → ADP [cytosol] + H+ [cytosol] + Protoheme [cytosol] + phosphate [cytosol]. Heme transport via ABC system, periplasmatic, no gene assigned.
- L-phenylalanine [extracellular space] ⇌ L-phenylalanine [periplasm]. L-phenylalanine diffusion extracellular to periplasm, no gene assigned.
- H+ [periplasm] + L-phenylalanine [periplasm] → H+ [cytosol] + L-phenylalanine [cytosol]. L-phenylalanine transport via proton symport, periplasmatic, no gene assigned.
- L-phenylalanine [periplasm] ⇌ L-phenylalanine [cytosol]. Transport of L-Phenylalanine  via Diffusion, periplasmatic, no gene assigned.
- 3-(3-Hydroxyphenyl)Propionate Glucuronide [extracellular space] ⇌ 3-(3-Hydroxyphenyl)Propionate Glucuronide [periplasm]. 3-(3-Hydroxyphenyl)Propionate Glucuronide diffusion extracellular to periplasm, no gene assigned.
- H+ [periplasm] + 3-(3-Hydroxyphenyl)Propionate Glucuronide [periplasm] → H+ [cytosol] + 3-(3-Hydroxyphenyl)Propionate Glucuronide [cytosol]. Glucuronate transport in via proton symport 3-(3-Hydroxyphenyl)Propionate Glucuronide, periplasmatic, no gene assigned.
- p-hydroxyphenylpropionic acid [cytosol] → p-hydroxyphenylpropionic acid [periplasm]. beta-glucuronidase reaction product export 3-(3-hydroxyphenyl)propionate, periplasmatic, no gene assigned.
- p-hydroxyphenylpropionic acid [extracellular space] ⇌ p-hydroxyphenylpropionic acid [periplasm]. p-hydroxyphenylpropionic acid diffusion extracellular to periplasm, no gene assigned.
- Phenacetin Glucuronide [extracellular space] ⇌ Phenacetin Glucuronide [periplasm]. Phenacetin Glucuronide diffusion extracellular to periplasm, no gene assigned.
- H+ [periplasm] + Phenacetin Glucuronide [periplasm] → H+ [cytosol] + Phenacetin Glucuronide [cytosol]. Glucuronate transport in via proton symport Phenacetin Glucuronide, periplasmatic, no gene assigned.
- Pimelate [extracellular space] ⇌ Pimelate [periplasm]. Pimelate diffusion extracellular to periplasm, no gene assigned.
- Pimelate [periplasm] ⇌ Pimelate [cytosol]. pimelate transport via diffusion, reversible, periplasmatic, no gene assigned.
- ATP [cytosol] + H2O [cytosol] + phosphate [periplasm] → ADP [cytosol] + H+ [cytosol] + 2 phosphate [cytosol]. phosphate transport via ABC system, periplasmatic, no gene assigned.
- H+ [periplasm] + phosphate [periplasm] → H+ [cytosol] + phosphate [cytosol]. PIt6b irreversible, periplasmatic, no gene assigned.
- 3 Sodium [periplasm] + phosphate [periplasm] → 3 Sodium [cytosol] + phosphate [cytosol]. PIt7ir, periplasmatic, no gene assigned.
- phosphate [extracellular space] ⇌ phosphate [periplasm]. hydrogenphosphate diffusion extracellular to periplasm, no gene assigned.
- (R)-Pantothenate [extracellular space] ⇌ (R)-Pantothenate [periplasm]. (R)-Pantothenate diffusion extracellular to periplasm, no gene assigned.
- Sodium [periplasm] + (R)-Pantothenate [periplasm] → Sodium [cytosol] + (R)-Pantothenate [cytosol]. Pantothenate sodium symporter, periplasmatic, no gene assigned.
- H+ [cytosol] + Propionate [cytosol] ⇌ H+ [periplasm] + Propionate [periplasm]. Propionate transport via proton symport reversible, periplasmatic, no gene assigned.
- Propionate [extracellular space] ⇌ Propionate [periplasm]. propionate diffusion extracellular to periplasm, no gene assigned.
- Diphosphate [cytosol] → Diphosphate [periplasm]. Diphosphate exporter, periplasmatic, no gene assigned.
- Diphosphate [extracellular space] ⇌ Diphosphate [periplasm]. Diphosphate diffusion extracellular to periplasm, no gene assigned.
- Phenylpropanoate [extracellular space] ⇌ Phenylpropanoate [periplasm]. Phenylpropanoate diffusion extracellular to periplasm, no gene assigned.
- H+ [periplasm] + Phenylpropanoate [periplasm] ⇌ H+ [cytosol] + Phenylpropanoate [cytosol]. 3-phenylpropionate transport via proton symport, reversible, periplasmatic, no gene assigned.
- Probenecid Acyl Beta-D-Glucuronide [extracellular space] ⇌ Probenecid Acyl Beta-D-Glucuronide [periplasm]. Probenecid Acyl Beta-D-Glucuronide diffusion extracellular to periplasm, no gene assigned.
- H+ [periplasm] + Probenecid Acyl Beta-D-Glucuronide [periplasm] → H+ [cytosol] + Probenecid Acyl Beta-D-Glucuronide [cytosol]. Glucuronate transport in via proton symport Probenecid Acyl Beta-D-Glucuronide, periplasmatic, no gene assigned.
- Probenecid [cytosol] → Probenecid [periplasm]. beta-glucuronidase reaction product export Probenecid, periplasmatic, no gene assigned.
- Probenecid [extracellular space] ⇌ Probenecid [periplasm]. Probenecid diffusion extracellular to periplasm, no gene assigned.
- Prontosil Glucuronide [extracellular space] ⇌ Prontosil Glucuronide [periplasm]. Prontosil Glucuronide diffusion extracellular to periplasm, no gene assigned.
- H+ [periplasm] + Prontosil Glucuronide [periplasm] → H+ [cytosol] + Prontosil Glucuronide [cytosol]. Glucuronate transport in via proton symport Prontosil Glucuronide, periplasmatic, no gene assigned.
- Prontosil [cytosol] → Prontosil [periplasm]. beta-glucuronidase reaction product export Prontosil, periplasmatic, no gene assigned.
- Prontosil [extracellular space] ⇌ Prontosil [periplasm]. Prontosil diffusion extracellular to periplasm, no gene assigned.
- Propranolol Glucuronide [extracellular space] ⇌ Propranolol Glucuronide [periplasm]. Propranolol Glucuronide diffusion extracellular to periplasm, no gene assigned.
- H+ [periplasm] + Propranolol Glucuronide [periplasm] → H+ [cytosol] + Propranolol Glucuronide [cytosol]. Glucuronate transport in via proton symport Propranolol Glucuronide, periplasmatic, no gene assigned.
- Propranolol [cytosol] → Propranolol [periplasm]. beta-glucuronidase reaction product export Propranolol, periplasmatic, no gene assigned.
- Propranolol [extracellular space] ⇌ Propranolol [periplasm]. Propranolol diffusion extracellular to periplasm, no gene assigned.
- L-proline [extracellular space] ⇌ L-proline [periplasm]. L-proline diffusion extracellular to periplasm, no gene assigned.
- L-proline [periplasm] ⇌ L-proline [cytosol]. Transport of Proline via Pat4, periplasmatic, no gene assigned.
- ATP [cytosol] + H2O [cytosol] + L-proline [periplasm] → ADP [cytosol] + H+ [cytosol] + phosphate [cytosol] + L-proline [cytosol]. L-proline transport via ABC system, periplasmatic, no gene assigned.
- H+ [periplasm] + L-proline [periplasm] → H+ [cytosol] + L-proline [cytosol]. L proline transport in via proton symport, periplasmatic, no gene assigned.
- Sodium [periplasm] + L-proline [periplasm] → Sodium [cytosol] + L-proline [cytosol]. Na+/Proline-L Symporter, periplasmatic, no gene assigned.
- Paroxetine Mii Glucuronide [extracellular space] ⇌ Paroxetine Mii Glucuronide [periplasm]. Paroxetine Mii Glucuronide diffusion extracellular to periplasm, no gene assigned.
- H+ [periplasm] + Paroxetine Mii Glucuronide [periplasm] → H+ [cytosol] + Paroxetine Mii Glucuronide [cytosol]. Glucuronate transport in via proton symport Paroxetine Mii Glucuronide, periplasmatic, no gene assigned.
- Paroxetine Mii [cytosol] → Paroxetine Mii [periplasm]. beta-glucuronidase reaction product export Paroxetine Mii, periplasmatic, no gene assigned.
- Paroxetine Mii [extracellular space] ⇌ Paroxetine Mii [periplasm]. Paroxetine Mii diffusion extracellular to periplasm, no gene assigned.
- Paroxetine Mi Glucuronide [extracellular space] ⇌ Paroxetine Mi Glucuronide [periplasm]. Paroxetine Mi Glucuronide diffusion extracellular to periplasm, no gene assigned.
- H+ [periplasm] + Paroxetine Mi Glucuronide [periplasm] → H+ [cytosol] + Paroxetine Mi Glucuronide [cytosol]. Glucuronate transport in via proton symport Paroxetine Mi Glucuronide, periplasmatic, no gene assigned.
- Paroxetine Mi [cytosol] → Paroxetine Mi [periplasm]. beta-glucuronidase reaction product export Paroxetine Mi, periplasmatic, no gene assigned.
- Paroxetine Mi [extracellular space] ⇌ Paroxetine Mi [periplasm]. Paroxetine Mi diffusion extracellular to periplasm, no gene assigned.
- pitavastatin-glucuronide [extracellular space] ⇌ pitavastatin-glucuronide [periplasm]. pitavastatin-glucuronide diffusion extracellular to periplasm, no gene assigned.
- H+ [periplasm] + pitavastatin-glucuronide [periplasm] → H+ [cytosol] + pitavastatin-glucuronide [cytosol]. Glucuronate transport in via proton symport pitavastatin-glucuronide, periplasmatic, no gene assigned.
- pitavastatin [cytosol] → pitavastatin [periplasm]. beta-glucuronidase reaction product export pitavastatin, periplasmatic, no gene assigned.
- pitavastatin [extracellular space] ⇌ pitavastatin [periplasm]. pitavastatin diffusion extracellular to periplasm, no gene assigned.
- pravastatin glucuronide [extracellular space] ⇌ pravastatin glucuronide [periplasm]. pravastatin glucuronide diffusion extracellular to periplasm, no gene assigned.
- H+ [periplasm] + pravastatin glucuronide [periplasm] → H+ [cytosol] + pravastatin glucuronide [cytosol]. Glucuronate transport in via proton symport pravastatin glucuronide, periplasmatic, no gene assigned.
- pravastatin [cytosol] → pravastatin [periplasm]. beta-glucuronidase reaction product export pravastatin, periplasmatic, no gene assigned.
- pravastatin [extracellular space] ⇌ pravastatin [periplasm]. pravastatin diffusion extracellular to periplasm, no gene assigned.
- Pyridoxamine [extracellular space] ⇌ Pyridoxamine [periplasm]. Pyridoxamine diffusion extracellular to periplasm, no gene assigned.
- ATP [cytosol] + H2O [cytosol] + Pyridoxamine [periplasm] → ADP [cytosol] + H+ [cytosol] + phosphate [cytosol] + Pyridoxamine [cytosol]. Pyridoxamine transport via ECF transporter, periplasmatic, no gene assigned.
- Pyridoxine [extracellular space] ⇌ Pyridoxine [periplasm]. Pyridoxine diffusion extracellular to periplasm, no gene assigned.
- ATP [cytosol] + H2O [cytosol] + Pyridoxine [periplasm] → ADP [cytosol] + H+ [cytosol] + phosphate [cytosol] + Pyridoxine [cytosol]. Pyridoxine transport via ECF transporter, periplasmatic, no gene assigned.
- Pyridoxal [extracellular space] ⇌ Pyridoxal [periplasm]. Pyridoxal diffusion extracellular to periplasm, no gene assigned.
- ATP [cytosol] + H2O [cytosol] + Pyridoxal [periplasm] → ADP [cytosol] + H+ [cytosol] + phosphate [cytosol] + Pyridoxal [cytosol]. Pyridoxal transport via ECF transporter, periplasmatic, no gene assigned.
- Lactam N-Glucuronide Of R406 [extracellular space] ⇌ Lactam N-Glucuronide Of R406 [periplasm]. Lactam N-Glucuronide Of R406 diffusion extracellular to periplasm, no gene assigned.
- H+ [periplasm] + Lactam N-Glucuronide Of R406 [periplasm] → H+ [cytosol] + Lactam N-Glucuronide Of R406 [cytosol]. Glucuronate transport in via proton symport Lactam N-Glucuronide Of R406, periplasmatic, no gene assigned.
- R406 [cytosol] → R406 [periplasm]. beta-glucuronidase reaction product export R406, periplasmatic, no gene assigned.
- R406 [extracellular space] ⇌ R406 [periplasm]. R406 diffusion extracellular to periplasm, no gene assigned.
- Glucuronide R529 [extracellular space] ⇌ Glucuronide R529 [periplasm]. Glucuronide R529 diffusion extracellular to periplasm, no gene assigned.
- H+ [periplasm] + Glucuronide R529 [periplasm] → H+ [cytosol] + Glucuronide R529 [cytosol]. Glucuronate transport in via proton symport Glucuronide R529, periplasmatic, no gene assigned.
- R529 [cytosol] → R529 [periplasm]. beta-glucuronidase reaction product export R529, periplasmatic, no gene assigned.
- R529 [extracellular space] ⇌ R529 [periplasm]. R529 diffusion extracellular to periplasm, no gene assigned.
- R788 (Fostamatinib) [extracellular space] ⇌ R788 (Fostamatinib) [periplasm]. R788 (Fostamatinib) diffusion extracellular to periplasm, no gene assigned.
- regorafenib-N-ß-glucuronide [extracellular space] ⇌ regorafenib-N-ß-glucuronide [periplasm]. regorafenib-N-?î?Ö-glucuronide diffusion extracellular to periplasm, no gene assigned.
- H+ [periplasm] + regorafenib-N-ß-glucuronide [periplasm] → H+ [cytosol] + regorafenib-N-ß-glucuronide [cytosol]. Glucuronate transport in via proton symport regorafenib-glucuronide, periplasmatic, no gene assigned.
- Regorafenib [cytosol] → Regorafenib [periplasm]. beta-glucuronidase reaction product export regorafenib, periplasmatic, no gene assigned.
- Regorafenib [extracellular space] ⇌ Regorafenib [periplasm]. Regorafenib diffusion extracellular to periplasm, no gene assigned.
- Repaglinide Acyl-Beta-D-Glucuronide [extracellular space] ⇌ Repaglinide Acyl-Beta-D-Glucuronide [periplasm]. Repaglinide Acyl-Beta-D-Glucuronide diffusion extracellular to periplasm, no gene assigned.
- H+ [periplasm] + Repaglinide Acyl-Beta-D-Glucuronide [periplasm] → H+ [cytosol] + Repaglinide Acyl-Beta-D-Glucuronide [cytosol]. Glucuronate transport in via proton symport Repaglinide Acyl-Beta-D-Glucuronide, periplasmatic, no gene assigned.
- Repaglinide [cytosol] → Repaglinide [periplasm]. beta-glucuronidase reaction product export Repaglinide, periplasmatic, no gene assigned.
- Repaglinide [extracellular space] ⇌ Repaglinide [periplasm]. Repaglinide diffusion extracellular to periplasm, no gene assigned.
- Riboflavin [extracellular space] ⇌ Riboflavin [periplasm]. Riboflavin diffusion extracellular to periplasm, no gene assigned.
- H+ [periplasm] + Riboflavin [periplasm] ⇌ H+ [cytosol] + Riboflavin [cytosol]. riboflavin transport in via proton symport reversible, periplasmatic, no gene assigned.
- D-ribose [extracellular space] ⇌ D-ribose [periplasm]. D-ribose diffusion extracellular to periplasm, no gene assigned.
- ATP [cytosol] + H2O [cytosol] + D-ribose [periplasm] → ADP [cytosol] + H+ [cytosol] + phosphate [cytosol] + D-ribose [cytosol]. D-ribose transport via ABC system, periplasmatic (EC 3.6.3.17), no gene assigned.
- ATP [cytosol] + H2O [cytosol] + D-ribose [cytosol] → ADP [cytosol] + H+ [cytosol] + phosphate [cytosol] + D-ribose [periplasm]. D-ribose transport out via ABC system, periplasmatic, no gene assigned.
- SKF 104557 Carbamyl Glucuronide [extracellular space] ⇌ SKF 104557 Carbamyl Glucuronide [periplasm]. SKF 104557 Carbamyl Glucuronide diffusion extracellular to periplasm, no gene assigned.
- H+ [periplasm] + SKF 104557 Carbamyl Glucuronide [periplasm] → H+ [cytosol] + SKF 104557 Carbamyl Glucuronide [cytosol]. Glucuronate transport in via proton symport SKF 104557 Carbamyl Glucuronide, periplasmatic, no gene assigned.
- SKF 104557 (N-Despropyl Ropinirole) [cytosol] → SKF 104557 (N-Despropyl Ropinirole) [periplasm]. beta-glucuronidase reaction product export SKF 104557  (N-Despropyl Ropinirole), periplasmatic, no gene assigned.
- SKF 104557 (N-Despropyl Ropinirole) [extracellular space] ⇌ SKF 104557 (N-Despropyl Ropinirole) [periplasm]. SKF 104557  (N-Despropyl Ropinirole) diffusion extracellular to periplasm, no gene assigned.
- SKF 96990 Glucuronide [extracellular space] ⇌ SKF 96990 Glucuronide [periplasm]. SKF 96990 Glucuronide diffusion extracellular to periplasm, no gene assigned.
- H+ [periplasm] + SKF 96990 Glucuronide [periplasm] → H+ [cytosol] + SKF 96990 Glucuronide [cytosol]. Glucuronate transport in via proton symport SKF 96990 Glucuronide, periplasmatic, no gene assigned.
- SKF 96990 [cytosol] → SKF 96990 [periplasm]. beta-glucuronidase reaction product export SKF 96990, periplasmatic, no gene assigned.
- SKF 96990 [extracellular space] ⇌ SKF 96990 [periplasm]. SKF 96990 diffusion extracellular to periplasm, no gene assigned.
- SKF 89124 Glucuronide [extracellular space] ⇌ SKF 89124 Glucuronide [periplasm]. SKF 89124 Glucuronide diffusion extracellular to periplasm, no gene assigned.
- H+ [periplasm] + SKF 89124 Glucuronide [periplasm] → H+ [cytosol] + SKF 89124 Glucuronide [cytosol]. Glucuronate transport in via proton symport SKF 89124 Glucuronide, periplasmatic, no gene assigned.
- Hydroxy Ropinirole [cytosol] → Hydroxy Ropinirole [periplasm]. beta-glucuronidase reaction product export Hydroxy Ropinirole, periplasmatic, no gene assigned.
- Hydroxy Ropinirole [extracellular space] ⇌ Hydroxy Ropinirole [periplasm]. Hydroxy Ropinirole diffusion extracellular to periplasm, no gene assigned.
- rosuvastatin-glucuronide [extracellular space] ⇌ rosuvastatin-glucuronide [periplasm]. rosuvastatin-glucuronide diffusion extracellular to periplasm, no gene assigned.
- H+ [periplasm] + rosuvastatin-glucuronide [periplasm] → H+ [cytosol] + rosuvastatin-glucuronide [cytosol]. Glucuronate transport in via proton symport rosuvastatin-glucuronide, periplasmatic, no gene assigned.
- rosuvastatin [cytosol] → rosuvastatin [periplasm]. beta-glucuronidase reaction product export rosuvastatin, periplasmatic, no gene assigned.
- rosuvastatin [extracellular space] ⇌ rosuvastatin [periplasm]. rosuvastatin diffusion extracellular to periplasm, no gene assigned.
- R-6-Hydroxywarfarin Glucuronate [extracellular space] ⇌ R-6-Hydroxywarfarin Glucuronate [periplasm]. R-6-Hydroxywarfarin Glucuronate diffusion extracellular to periplasm, no gene assigned.
- R-6-Hydroxywarfarin Glucuronate [periplasm] + H+ [periplasm] → R-6-Hydroxywarfarin Glucuronate [cytosol] + H+ [cytosol]. Glucuronate transport in via proton symport R-6-Hydroxywarfarin Glucuronate, periplasmatic, no gene assigned.
- R-6-Hydroxywarfarin [cytosol] → R-6-Hydroxywarfarin [periplasm]. beta-glucuronidase reaction product export R-6-Hydroxywarfarin, periplasmatic, no gene assigned.
- R-6-Hydroxywarfarin [extracellular space] ⇌ R-6-Hydroxywarfarin [periplasm]. R-6-Hydroxywarfarin diffusion extracellular to periplasm, no gene assigned.
- R-7-Hydroxy Warfarin Glucuronate [extracellular space] ⇌ R-7-Hydroxy Warfarin Glucuronate [periplasm]. R-7-Hydroxy Warfarin Glucuronate diffusion extracellular to periplasm, no gene assigned.
- R-7-Hydroxy Warfarin Glucuronate [periplasm] + H+ [periplasm] → R-7-Hydroxy Warfarin Glucuronate [cytosol] + H+ [cytosol]. Glucuronate transport in via proton symport R-7-Hydroxy Warfarin Glucuronate, periplasmatic, no gene assigned.
- R-7-Hydroxywarfarin [cytosol] → R-7-Hydroxywarfarin [periplasm]. beta-glucuronidase reaction product export R-7-Hydroxywarfarin, periplasmatic, no gene assigned.
- R-7-Hydroxywarfarin [extracellular space] ⇌ R-7-Hydroxywarfarin [periplasm]. R-7-Hydroxywarfarin diffusion extracellular to periplasm, no gene assigned.
- R-8-Hydroxywarfarin Glucuronate [extracellular space] ⇌ R-8-Hydroxywarfarin Glucuronate [periplasm]. R-8-Hydroxywarfarin Glucuronate diffusion extracellular to periplasm, no gene assigned.
- R-8-Hydroxywarfarin Glucuronate [periplasm] + H+ [periplasm] → R-8-Hydroxywarfarin Glucuronate [cytosol] + H+ [cytosol]. Glucuronate transport in via proton symport R-8-Hydroxywarfarin Glucuronate, periplasmatic, no gene assigned.
- R-8-Hydroxywarfarin [cytosol] → R-8-Hydroxywarfarin [periplasm]. beta-glucuronidase reaction product export R-8-Hydroxywarfarin, periplasmatic, no gene assigned.
- R-8-Hydroxywarfarin [extracellular space] ⇌ R-8-Hydroxywarfarin [periplasm]. R-8-Hydroxywarfarin diffusion extracellular to periplasm, no gene assigned.
- Salicin [extracellular space] ⇌ Salicin [periplasm]. Salicin diffusion extracellular to periplasm, no gene assigned.
- Phosphoenolpyruvate [cytosol] + Salicin [periplasm] → Pyruvate [cytosol] + Salicin 6-phosphate [cytosol]. salicin transport via PEP:Pyr PTS, periplasmatic, no gene assigned.
- D-glucitol [extracellular space] ⇌ D-glucitol [periplasm]. D-glucitol diffusion extracellular to periplasm, no gene assigned.
- Phosphoenolpyruvate [cytosol] + D-glucitol [periplasm] → Pyruvate [cytosol] + D-Sorbitol 6-phosphate [cytosol]. D sorbitol transport via PEPPyr PTS, periplasmatic, no gene assigned.
- Sb-611855 (Intermediate Of M3) [cytosol] → Sb-611855 (Intermediate Of M3) [periplasm]. beta-glucuronidase reaction product export Sb-611855 (Intermediate Of M3), periplasmatic, no gene assigned.
- Sb-611855 (Intermediate Of M3) [extracellular space] ⇌ Sb-611855 (Intermediate Of M3) [periplasm]. Sb-611855 (Intermediate Of M3) diffusion extracellular to periplasm, no gene assigned.
- Sb_Y (Intermediate Of M4) [cytosol] → Sb_Y (Intermediate Of M4) [periplasm]. beta-glucuronidase reaction product export Sb_Y (Intermediate Of M4), periplasmatic, no gene assigned.
- Sb_Y (Intermediate Of M4) [extracellular space] ⇌ Sb_Y (Intermediate Of M4) [periplasm]. Sb_Y (Intermediate Of M4) diffusion extracellular to periplasm, no gene assigned.
- SCH 488128 [extracellular space] ⇌ SCH 488128 [periplasm]. SCH 488128 diffusion extracellular to periplasm, no gene assigned.
- H+ [periplasm] + SCH 488128 [periplasm] → H+ [cytosol] + SCH 488128 [cytosol]. Glucuronate transport in via proton symport SCH 488128, periplasmatic, no gene assigned.
- SCH 57871 Glucuronide [extracellular space] ⇌ SCH 57871 Glucuronide [periplasm]. SCH 57871 Glucuronide diffusion extracellular to periplasm, no gene assigned.
- H+ [periplasm] + SCH 57871 Glucuronide [periplasm] → H+ [cytosol] + SCH 57871 Glucuronide [cytosol]. Glucuronate transport in via proton symport SCH 57871 Glucuronide, periplasmatic, no gene assigned.